Cardiolipin Biosynthesis CL(18:0/18:2(9Z,12Z)/18:1(9Z)/18:1(9Z)) (SMP0078416, PW079432)

Organism: Bos taurus
Category: Metabolic

Description
Cardiolipin (CL) is an important component of the inner mitochondrial membrane where it constitutes about 20% of the total lipid composition. It is essential for the optimal function of numerous enzymes that are involved in mitochondrial energy metabolism. (Wikipedia) Cardiolipin biosynthesis occurs mainly in the mitochondria, but there also exists an alternative synthesis route for CDP-diacylglycerol that takes place in the endoplasmic reticulum. This second route may supplement this pathway. All membrane-localized enzymes are coloured dark green in the image. First, dihydroxyacetone phosphate (or glycerone phosphate) from glycolysis is used by the cytosolic enzyme glycerol-3-phosphate dehydrogenase [NAD(+)] to synthesize sn-glycerol 3-phosphate. Second, the mitochondrial outer membrane enzyme glycerol-3-phosphate acyltransferase esterifies an acyl-group to the sn-1 position of sn-glycerol 3-phosphate to form 1-acyl-sn-glycerol 3-phosphate (lysophosphatidic acid or LPA). Third, the enzyme 1-acyl-sn-glycerol-3-phosphate acyltransferase converts LPA into phosphatidic acid (PA or 1,2-diacyl-sn-glycerol 3-phosphate) by esterifying an acyl-group to the sn-2 position of the glycerol backbone. PA is then transferred to the inner mitochondrial membrane to continue cardiolipin synthesis. Fourth, magnesium-dependent phosphatidate cytidylyltransferase catalyzes the conversion of PA into CDP-diacylglycerol. Fifth, CDP-diacylglycerol--glycerol-3-phosphate 3-phosphatidyltransferase synthesizes phosphatidylglycerophosphate (PGP). Sixth, phosphatidylglycerophosphatase and protein-tyrosine phosphatase dephosphorylates PGP to form phosphatidylglycerol (PG). Last, cardiolipin synthase catalyzes the synthesis of cardiolipin by transferring a phosphatidyl group from a second CDP-diacylglycerol to PG. It requires a divalent metal cation cofactor.

Reactions
1. NADH + Dihydroxyacetone phosphate + Hydrogen Ion => NAD + Glycerol 3-phosphate; catalysed by Glycerol-3-phosphate dehydrogenase [NAD(+)], cytoplasmic (GPD1)
2. Stearoyl-CoA + Glycerol 3-phosphate => Coenzyme A + LPA(18:0/0:0); catalysed by Dihydroxyacetone phosphate acyltransferase (GNPAT)
3. Linoleoyl-CoA + LPA(18:0/0:0) => Coenzyme A + PA(18:0/18:2(9Z,12Z)); catalysed by 1-acyl-sn-glycerol-3-phosphate acyltransferase delta (AGPAT4)
4. Transport: PA(18:0/18:2(9Z,12Z)) [Mitochondrial Outer Membrane] => PA(18:0/18:2(9Z,12Z)) [Mitochondrial Inner Membrane]
5. Cytidine triphosphate + PA(18:0/18:2(9Z,12Z)) => CDP-DG(18:0/18:2(9Z,12Z)) + Pyrophosphate; catalysed by Phosphatidate cytidylyltransferase 2 (CDS2); EC 2.7.7.41
6. CDP-DG(18:0/18:2(9Z,12Z)) + Glycerol 3-phosphate => Cytidine monophosphate + PGP(18:0/18:2(9Z,12Z)); catalysed by CDP-diacylglycerol--glycerol-3-phosphate 3-phosphatidyltransferase, mitochondrial (PGS1); EC 2.7.8.5
7. Water + PGP(18:0/18:2(9Z,12Z)) => PG(18:0/18:2(9Z,12Z)) + Phosphate; catalysed by Protein tyrosine phosphatase, mitochondrial 1 (PTPMT1)
8. PG(18:0/18:2(9Z,12Z)) + CDP-DG(18:1(9Z)/18:1(9Z)) => Cytidine monophosphate + CL(18:0/18:2(9Z,12Z)/18:1(9Z)/18:1(9Z)); catalysed by CRLS1 protein (CRLS1)

Linked pathways
Glycolysis via Dihydroxyacetone phosphate

Proteins
Glycerol-3-phosphate dehydrogenase [NAD(+)], cytoplasmic (GPD1, Q5EA88); Phosphatidate cytidylyltransferase 2 (CDS2, A0JNC1); Dihydroxyacetone phosphate acyltransferase (GNPAT, A4IF87); CDP-diacylglycerol--glycerol-3-phosphate 3-phosphatidyltransferase, mitochondrial (PGS1, Q2KJ28); CRLS1 protein (CRLS1, A5PJS7); Protein tyrosine phosphatase, mitochondrial 1 (PTPMT1, Q2NKZ7); 1-acyl-sn-glycerol-3-phosphate acyltransferase delta (AGPAT4, Q5E9R2)

Metabolites
CDP-DG(18:0/18:2(9Z,12Z)); CDP-DG(18:1(9Z)/18:1(9Z)); CL(18:0/18:2(9Z,12Z)/18:1(9Z)/18:1(9Z)); Coenzyme A; Cytidine monophosphate; Cytidine triphosphate; Dihydroxyacetone phosphate; Glycerol 3-phosphate; Hydrogen Ion; LPA(18:0/0:0); Linoleoyl-CoA; NAD; NADH; PA(18:0/18:2(9Z,12Z)); PG(18:0/18:2(9Z,12Z)); PGP(18:0/18:2(9Z,12Z)); Phosphate; Pyrophosphate; Stearoyl-CoA; Water